Pathway: Peptidoglycan biosynthesis - Acinetobacter baumannii AB031
KEGG pathway abaa00550
Organism: Acinetobacter baumannii AB031 (Prokaryotes > Bacteria > other Gammaproteobacteria > Acinetobacter)
The steps and any description are KEGG's general ones. This genome's genes are matched to them by orthology.
Class: Metabolism > Glycan biosynthesis and metabolism

Reactions:
- UDP-N-acetyl-alpha-D-glucosamine => UDP-N-acetyl-3-(1-carboxyvinyl)-D-glucosamine. Phosphoenolpyruvate + UDP-N-acetyl-alpha-D-glucosamine <=> UDP-N-acetyl-3-(1-carboxyvinyl)-D-glucosamine + Orthophosphate (R00660, EC 2.5.1.7). Catalysed by UDP-N-acetylglucosamine 1-carboxyvinyltransferase: IX88_05365.
- UDP-N-acetyl-3-(1-carboxyvinyl)-D-glucosamine => UDP-N-acetylmuramate. UDP-N-acetylmuramate + NAD+ <=> UDP-N-acetyl-3-(1-carboxyvinyl)-D-glucosamine + NADH + H+ (R03191, EC 1.3.1.98). Catalysed by UDP-N-acetylmuramate dehydrogenase: IX88_12735.
- UDP-N-acetylmuramate => UDP-N-acetylmuramoyl-L-alanine. ATP + UDP-N-acetylmuramate + L-Alanine <=> ADP + Orthophosphate + UDP-N-acetylmuramoyl-L-alanine (R03193, EC 6.3.2.8). Catalysed by UDP-N-acetylmuramate--alanine ligase: murC (IX88_01460).
- UDP-N-acetylmuramoyl-L-alanine => UDP-N-acetylmuramoyl-L-alanyl-D-glutamate. ATP + UDP-N-acetylmuramoyl-L-alanine + D-Glutamate <=> ADP + Orthophosphate + UDP-N-acetylmuramoyl-L-alanyl-D-glutamate (R02783, EC 6.3.2.9). Catalysed by UDP-N-acetylmuramoylalanine--D-glutamate ligase: murD (IX88_03455).
- UDP-N-acetylmuramoyl-L-alanyl-gamma-D-glutamyl-L-lysine + D-Alanyl-D-alanine => UDPMurNAc(oyl-L-Ala-D-gamma-Glu-L-Lys-D-Ala-D-Ala). ATP + UDP-N-acetylmuramoyl-L-alanyl-gamma-D-glutamyl-L-lysine + D-Alanyl-D-alanine <=> ADP + Orthophosphate + UDPMurNAc(oyl-L-Ala-D-gamma-Glu-L-Lys-D-Ala-D-Ala) (R04573, EC 6.3.2.10). Catalysed by UDP-N-acetylmuramoyl-tripeptide--D-alanyl-D-alanine ligase: IX88_00760.
- UDPMurNAc(oyl-L-Ala-D-gamma-Glu-L-Lys-D-Ala-D-Ala) + di-trans,poly-cis-Undecaprenyl phosphate => MurAc(oyl-L-Ala-D-gamma-Glu-L-Lys-D-Ala-D-Ala)-diphospho-undecaprenol. UDPMurNAc(oyl-L-Ala-D-gamma-Glu-L-Lys-D-Ala-D-Ala) + di-trans,poly-cis-Undecaprenyl phosphate <=> UMP + MurAc(oyl-L-Ala-D-gamma-Glu-L-Lys-D-Ala-D-Ala)-diphospho-undecaprenol (R05629, EC 2.7.8.13). Catalysed by phospho-N-acetylmuramoyl-pentapeptide-transferase: IX88_00755.
- MurAc(oyl-L-Ala-D-gamma-Glu-L-Lys-D-Ala-D-Ala)-diphospho-undecaprenol => Undecaprenyl-diphospho-N-acetylmuramoyl-(N-acetylglucosamine)-L-alanyl-gamma-D-glutamyl-L-lysyl-D-alanyl-D-alanine. MurAc(oyl-L-Ala-D-gamma-Glu-L-Lys-D-Ala-D-Ala)-diphospho-undecaprenol + UDP-N-acetyl-alpha-D-glucosamine <=> Undecaprenyl-diphospho-N-acetylmuramoyl-(N-acetylglucosamine)-L-alanyl-gamma-D-glutamyl-L-lysyl-D-alanyl-D-alanine + UDP (R05662, EC 2.4.1.227). Catalysed by UDP-N-acetylglucosamine--N-acetylmuramyl-(pentapeptide) pyrophosphoryl-undecaprenol N-acetylglucosamine transferase: murG (IX88_01465).
- UDP-N-acetylmuramoyl-L-alanyl-D-glutamate => UDP-N-acetylmuramoyl-L-alanyl-gamma-D-glutamyl-meso-2,6-diaminopimelate. ATP + UDP-N-acetylmuramoyl-L-alanyl-D-glutamate + meso-2,6-Diaminoheptanedioate <=> ADP + Orthophosphate + UDP-N-acetylmuramoyl-L-alanyl-gamma-D-glutamyl-meso-2,6-diaminopimelate (R02788, EC 6.3.2.13). Catalysed by UDP-N-acetylmuramoyl-L-alanyl-D-glutamate--2,6-diaminopimelate ligase: IX88_00765.
- UDP-N-acetylmuramoyl-L-alanyl-gamma-D-glutamyl-meso-2,6-diaminopimelate + D-Alanyl-D-alanine => UDP-N-acetylmuramoyl-L-alanyl-D-glutamyl-6-carboxy-L-lysyl-D-alanyl-D-alanine. ATP + UDP-N-acetylmuramoyl-L-alanyl-gamma-D-glutamyl-meso-2,6-diaminopimelate + D-Alanyl-D-alanine <=> ADP + Orthophosphate + UDP-N-acetylmuramoyl-L-alanyl-D-glutamyl-6-carboxy-L-lysyl-D-alanyl-D-alanine (R04617, EC 6.3.2.10). Catalysed by UDP-N-acetylmuramoyl-tripeptide--D-alanyl-D-alanine ligase: IX88_00760.
- UDP-N-acetylmuramoyl-L-alanyl-D-glutamyl-6-carboxy-L-lysyl-D-alanyl-D-alanine + di-trans,poly-cis-Undecaprenyl phosphate => Undecaprenyl-diphospho-N-acetylmuramoyl-L-alanyl-D-glutamyl-meso-2,6-diaminopimeloyl-D-alanyl-D-alanine. UDP-N-acetylmuramoyl-L-alanyl-D-glutamyl-6-carboxy-L-lysyl-D-alanyl-D-alanine + di-trans,poly-cis-Undecaprenyl phosphate <=> UMP + Undecaprenyl-diphospho-N-acetylmuramoyl-L-alanyl-D-glutamyl-meso-2,6-diaminopimeloyl-D-alanyl-D-alanine (R05630, EC 2.7.8.13). Catalysed by phospho-N-acetylmuramoyl-pentapeptide-transferase: IX88_00755.
- Undecaprenyl-diphospho-N-acetylmuramoyl-L-alanyl-D-glutamyl-meso-2,6-diaminopimeloyl-D-alanyl-D-alanine => Undecaprenyl-diphospho-N-acetylmuramoyl-(N-acetylglucosamine)-L-alanyl-D-glutamyl-meso-2,6-diaminopimeloyl-D-alanyl-D-alanine. Undecaprenyl-diphospho-N-acetylmuramoyl-L-alanyl-D-glutamyl-meso-2,6-diaminopimeloyl-D-alanyl-D-alanine + UDP-N-acetyl-alpha-D-glucosamine <=> Undecaprenyl-diphospho-N-acetylmuramoyl-(N-acetylglucosamine)-L-alanyl-D-glutamyl-meso-2,6-diaminopimeloyl-D-alanyl-D-alanine + UDP (R05032, EC 2.4.1.227). Catalysed by UDP-N-acetylglucosamine--N-acetylmuramyl-(pentapeptide) pyrophosphoryl-undecaprenol N-acetylglucosamine transferase: murG.
- UDP-N-acetyl-3-(1-carboxyvinyl)-D-glucosamine => UDP-N-acetylmuramate. UDP-N-acetylmuramate + NADP+ <=> UDP-N-acetyl-3-(1-carboxyvinyl)-D-glucosamine + NADPH + H+ (R03192, EC 1.3.1.98). Catalysed by UDP-N-acetylmuramate dehydrogenase: IX88_12735.
- D-Alanine <=> D-Alanyl-D-alanine. ATP + 2 D-Alanine <=> ADP + Orthophosphate + D-Alanyl-D-alanine (R01150, EC 6.3.2.4). Catalysed by D-alanine-D-alanine ligase: IX88_01455.
- trans,trans-Farnesyl diphosphate => di-trans,poly-cis-Undecaprenyl diphosphate. trans,trans-Farnesyl diphosphate + 8 Isopentenyl diphosphate <=> di-trans,poly-cis-Undecaprenyl diphosphate + 8 Diphosphate (R06447, EC 2.5.1.31). Catalysed by undecaprenyl diphosphate synthase: IX88_12085.
- di-trans,poly-cis-Undecaprenyl diphosphate => di-trans,poly-cis-Undecaprenyl phosphate. di-trans,poly-cis-Undecaprenyl diphosphate + H2O <=> di-trans,poly-cis-Undecaprenyl phosphate + Orthophosphate (R05627, EC 3.6.1.27). Catalysed by undecaprenyl-diphosphatase: IX88_17010; undecaprenyl-diphosphatase: IX88_02285, IX88_04780.

Other genes on the map:
- IX88_06960: peptidoglycan transglycosylase [K03814; EC 2.4.99.28]
- IX88_00740: penicillin-binding protein [K05366; EC 2.4.99.28, 3.4.16.4]
- IX88_14415: penicillin-binding protein [K05365; EC 2.4.99.28, 3.4.16.4]
- IX88_03460: cell division protein FtsW [K03588; EC 2.4.99.28]
- IX88_14565: rod shape-determining protein RodA [K05837; EC 2.4.99.28]
- IX88_07120: penicillin-binding protein [K05515; EC 3.4.16.4]
- IX88_00770: peptide ABC transporter permease [K03587; EC 3.4.16.4]
- IX88_15375: D-alanyl-D-alanine carboxypeptidase [K07258; EC 3.4.16.4]
- IX88_15610: D-alanyl-D-alanine carboxypeptidase [K07258; EC 3.4.16.4]
